EXC-STARCH-N27 in an organism or community that the file does not name
Subsystem of output (mishakula-group/BioEMMA_article), a genome-scale metabolic model of an organism or community that the file does not name. It holds 14 reactions and 15 genes.

1. ATP phosphohydrolase (protein-secreting), EC 7.6.2.2
   H2O + ATP -> Phosphate + H+ + ADP  (cytosol)
   Genes: BJKHBEAE_02041 or BJKHBEAE_00548 or BJKHBEAE_01285 or BJKHBEAE_01399 or BJKHBEAE_01718 or BJKHBEAE_02882 or BJKHBEAE_03914 or BJKHBEAE_03972 or BJKHBEAE_04343

2. ATP phosphohydrolase (disaccharide-importing), EC 7.5.2.1
   H2O [cytosol] + ATP [cytosol] + Amylotriose [extracellular space] -> Phosphate [cytosol] + H+ [cytosol] + ADP [cytosol] + Amylotriose [cytosol]
   Genes: BJKHBEAE_00548 or BJKHBEAE_01285 or BJKHBEAE_01399 or BJKHBEAE_01718 or BJKHBEAE_02882 or BJKHBEAE_03914 or BJKHBEAE_03972 or BJKHBEAE_04343

3. alpha-amylase, EC 3.2.1.1
   Starch <-> Dextrin  (cytosol)
   Genes: BJKHBEAE_00064 or BJKHBEAE_02797 or BJKHBEAE_02982

4. alpha or beta glcosidase (acting on maltotridecaose), EC 3.2.1.1
   Maltotridecaose-e0 + 6 H2O -> D-Glucose + 6 Maltose  (extracellular space)
   Genes: BJKHBEAE_00064 or BJKHBEAE_02797 or BJKHBEAE_02982

5. Maltose-ABC transport, EC 3.6.3.18, 3.6.3.19, 3.A.1.1.-
   H2O [cytosol] + ATP [cytosol] + Maltose [extracellular space] -> Phosphate [cytosol] + H+ [cytosol] + Maltose [cytosol] + ADP [cytosol]
   Genes: BJKHBEAE_00548 or BJKHBEAE_01285 or BJKHBEAE_01399 or BJKHBEAE_01714 or BJKHBEAE_01715 or BJKHBEAE_01716 or BJKHBEAE_01718 or BJKHBEAE_02882 or BJKHBEAE_03914 or BJKHBEAE_03972 or BJKHBEAE_04343

6. alpha or beta glcosidase (acting on maltooctaose), EC 3.2.1.1
   3 H2O + Maltooctaose-e0 -> 4 Maltose  (extracellular space)
   Genes: BJKHBEAE_00064 or BJKHBEAE_02797 or BJKHBEAE_02982

7. alpha or beta glcosidase (acting on maltohexose), EC 3.2.1.1
   2 H2O + Maltohexaose-e0 -> 3 Maltose  (extracellular space)
   Genes: BJKHBEAE_00064 or BJKHBEAE_02797 or BJKHBEAE_02982

8. alpha or beta glcosidase (acting on maltoundecaose), EC 3.2.1.1
   5 H2O + Maltoundecaose-e0 -> D-Glucose + 5 Maltose  (extracellular space)
   Genes: BJKHBEAE_00064 or BJKHBEAE_02797 or BJKHBEAE_02982

9. gamma-amylase (exo, acting on n=27 starch), EC 3.2.1.3
   26 H2O + starch (n=27, 3xalpha1-6, 23xalpha1-4)-e0 -> 27 D-Glucose  (extracellular space)

10. gamma-amylase (exo, acting on maltotridecaose), EC 3.2.1.3
   Maltotridecaose-e0 + 12 H2O -> 13 D-Glucose  (extracellular space)

11. gamma-amylase (exo, acting on Maltoundecaose), EC 3.2.1.3
   10 H2O + Maltoundecaose-e0 -> 11 D-Glucose  (extracellular space)

12. gamma-amylase (exo, acting on Maltooctaose), EC 3.2.1.3
   7 H2O + Maltooctaose-e0 -> 8 D-Glucose  (extracellular space)

13. gamma-amylase (exo, acting on Maltohexaose), EC 3.2.1.3
   5 H2O + Maltohexaose-e0 -> 6 D-Glucose  (extracellular space)

14. gamma-amylase (exo, acting on n=19 starch), EC 3.2.1.3
   18 H2O + starch (n=19, 3xalpha1-6, 15xalpha1-4)-e0 -> 19 D-Glucose  (extracellular space)

Genes: BJKHBEAE_02041, BJKHBEAE_00548, BJKHBEAE_01285, BJKHBEAE_01399, BJKHBEAE_01718, BJKHBEAE_02882, BJKHBEAE_03914, BJKHBEAE_03972, BJKHBEAE_04343, BJKHBEAE_01714, BJKHBEAE_01715, BJKHBEAE_01716, BJKHBEAE_00064, BJKHBEAE_02797, BJKHBEAE_02982